Nucleotide Metabolism in an organism or community that the file does not name
Subsystem of strep_therm (SystemsBioinformatics/dynamic-community-fba), a genome-scale metabolic model of an organism or community that the file does not name. It holds 3 reactions and 4 genes.
The model file names no subsystems; reactions are grouped by the subsystem or pathway that their identifiers have in BiGG, VMH, KEGG or MetaCyc, so a group may be only a fragment of its pathway.

reaction | equation | compartment | EC | gene rule | PMID
dihydoorotic acid dehydrogenase  (NAD) | S Dihydroorotate + NAD+ ⇌ H + Nicotinamide adenine dinucleotide reduced + Orotate | cytoplasm | - | CH8_1026 and CH8_1027 | -
adenylate kinase (Inorganic triphosphate) | AMP + Inorganic triphosphate ⇌ ADP + Diphosphate | cytoplasm | 2.7.4.3 | CH8_2056 | -
CMP deaminase | CMP + H2O + H ⇌ Ammoniu + UMP | cytoplasm | 3.5.4.12 | CH8_1837 | -

Genes: CH8_1026, CH8_1027, CH8_2056, CH8_1837